Transport, extracellular in Clostridium sp SS2 1
Subsystem of AGORA2 Clostridium sp SS2 1, a genome-scale metabolic model of Clostridium sp SS2 1, version 2.01. It holds 119 reactions and 136 genes.

1. 5-Fluorouracil transport via Faciliated Diffusion
   5-Fluorouracil [extracellular space] ⇌ 5-Fluorouracil [cytosol]

2. Acetaldehyde Reversible Transport
   Acetaldehyde [extracellular space] ⇌ Acetaldehyde [cytosol]

3. N-Acetyl-D-glucosamine transport via PEP:Pyr PTS, EC 2.7.1.69
   N-acetyl-D-glucosamine [extracellular space] + Phosphoenolpyruvate [cytosol] → N-acetyl-D-glucosamine 6-phosphate(2-) [cytosol] + Pyruvate [cytosol]
   Genes: (411484.7.peg.1351 and 411484.7.peg.1352 and 411484.7.peg.980) or (411484.7.peg.1351 and 411484.7.peg.2711 and 411484.7.peg.980)

4. acetate transporter
   Acetate [extracellular space] ⇌ Acetate [cytosol]

5. Adenosylcobalamin transport via ABC system
   Adenosylcobalamin [extracellular space] + ATP [cytosol] + H2O [cytosol] → Adenosylcobalamin [cytosol] + ADP [cytosol] + H+ [cytosol] + phosphate [cytosol]
   Genes: 411484.7.990_59.peg or 411484.7.992_58.peg

6. L-alanyl-L-aspartate transport via ABC system
   L-alanyl-L-aspartate [extracellular space] + ATP [cytosol] + H2O [cytosol] → ADP [cytosol] + L-alanyl-L-aspartate [cytosol] + H+ [cytosol] + phosphate [cytosol]
   Genes: 411484.7.peg.2352 or 411484.7.peg.832

7. L-alanyl-L-glutamine transport via ABC system
   L-alanyl-L-glutamine [extracellular space] + ATP [cytosol] + H2O [cytosol] → ADP [cytosol] + L-alanyl-L-glutamine [cytosol] + H+ [cytosol] + phosphate [cytosol]
   Genes: 411484.7.peg.2352 or 411484.7.peg.832

8. L-alanyl-L-glutamate transport via ABC system
   L-alanyl-L-glutamate [extracellular space] + ATP [cytosol] + H2O [cytosol] → ADP [cytosol] + L-alanyl-L-glutamate [cytosol] + H+ [cytosol] + phosphate [cytosol]
   Genes: 411484.7.peg.2352 or 411484.7.peg.832

9. L-alanylglycine transport via ABC system
   L-alanylglycine [extracellular space] + ATP [cytosol] + H2O [cytosol] → ADP [cytosol] + L-alanylglycine [cytosol] + H+ [cytosol] + phosphate [cytosol]
   Genes: 411484.7.peg.2352 or 411484.7.peg.832

10. L-alanyl-L-histidine transport via ABC system
   L-alanyl-L-histidine [extracellular space] + ATP [cytosol] + H2O [cytosol] → ADP [cytosol] + L-alanyl-L-histidine [cytosol] + H+ [cytosol] + phosphate [cytosol]
   Genes: 411484.7.peg.2352 or 411484.7.peg.832

11. L-alanyl-L-leucine transport via ABC system
   L-alanyl-L-leucine [extracellular space] + ATP [cytosol] + H2O [cytosol] → ADP [cytosol] + L-alanyl-L-leucine [cytosol] + H+ [cytosol] + phosphate [cytosol]
   Genes: 411484.7.peg.2352 or 411484.7.peg.832

12. L-alanyl-L-threonine transport via ABC system
   L-alanyl-L-threonine [extracellular space] + ATP [cytosol] + H2O [cytosol] → ADP [cytosol] + L-alanyl-L-threonine [cytosol] + H+ [cytosol] + phosphate [cytosol]
   Genes: 411484.7.peg.2352 or 411484.7.peg.832

13. arbutin transport via PEP:Pyr PTS
   Arbutin [extracellular space] + Phosphoenolpyruvate [cytosol] → Arbutin 6-phosphate [cytosol] + Pyruvate [cytosol]
   Genes: 411484.7.peg.1164 or 411484.7.peg.1164 or 411484.7.peg.1164 or 411484.7.peg.1195 or 411484.7.peg.1195 or 411484.7.peg.1195 or 411484.7.peg.813 or 411484.7.peg.813 or 411484.7.peg.813 or 411484.7.peg.979 or 411484.7.peg.979 or 411484.7.peg.979

14. arsenite transport via diffusion
   arsenite [extracellular space] ⇌ arsenite [cytosol]
   Genes: 411484.7.peg.1683

15. Arsenate transport via permease
   arsenate [extracellular space] ⇌ arsenate [cytosol]
   Genes: 411484.7.peg.1683

16. Transport of (R)-3-hydroxybutanoate [extraorganism-cytosol](passive)
   (R)-3-hydroxybutyrate [extracellular space] ⇌ (R)-3-hydroxybutyrate [cytosol]
   Genes: 411484.7.peg.2935

17. Biotin transport via ABC system
   ATP [cytosol] + Biotin [extracellular space] + H2O [cytosol] → ADP [cytosol] + Biotin [cytosol] + H+ [cytosol] + phosphate [cytosol]
   Genes: 411484.7.787_16.peg

18. Butyrate Transport via Proton Symport, Reversible
   Butyrate [extracellular space] + H+ [extracellular space] ⇌ Butyrate [cytosol] + H+ [cytosol]

19. calcium transport via ABC system, EC 3.6.3, 3.6.3.8
   ATP [cytosol] + calcium(2+) [extracellular space] + H2O [cytosol] → ADP [cytosol] + calcium(2+) [cytosol] + H+ [cytosol] + phosphate [cytosol]

20. cadmium transport out via ABC system, EC 3.6.3.3, 3.6.3.46
   ATP [cytosol] + Cadmium [cytosol] + H2O [cytosol] → ADP [cytosol] + Cadmium [extracellular space] + H+ [cytosol] + phosphate [cytosol]
   Genes: 411484.7.peg.121 or 411484.7.peg.1636 or 411484.7.peg.177 or 411484.7.peg.2523

21. cellobiose transport via PEPPyr PTS
   cellobiose [extracellular space] + Phosphoenolpyruvate [cytosol] → 6-Phospho-beta-D-glucosyl-(1,4)-D-glucose [cytosol] + Pyruvate [cytosol]
   Genes: 411484.7.peg.2864 and 411484.7.peg.2865 and 411484.7.peg.2866

22. L-cysteinylglycine transport via ABC system
   ATP [cytosol] + L-cysteinylglycine [extracellular space] + H2O [cytosol] → ADP [cytosol] + L-cysteinylglycine [cytosol] + H+ [cytosol] + phosphate [cytosol]
   Genes: 411484.7.peg.2352 or 411484.7.peg.832

23. CO2 Transporter via Diffusion
   CO2 [extracellular space] ⇌ CO2 [cytosol]

24. cobalt transport in/out via permease (no H+)
   Co2+ [cytosol] ⇌ Co2+ [extracellular space]
   Genes: 411484.7.peg.668 or 411484.7.peg.743

25. chromate transport out via proton antiport
   chromate [cytosol] + H+ [extracellular space] ⇌ chromate [extracellular space] + H+ [cytosol]
   Genes: 411484.7.peg.868 and 411484.7.peg.869

26. Gemcitabine (2,2-difluorodeoxycytidine) Purine nucleoside ABC transporter
   ATP [cytosol] + Gemcitabine [extracellular space] + H2O [cytosol] → ADP [cytosol] + Gemcitabine [cytosol] + H+ [cytosol] + phosphate [cytosol]

27. 2,2-Difluorodeoxyuridine export
   2,2-Difluorodeoxyuridine [cytosol] → 2,2-Difluorodeoxyuridine [extracellular space]

28. 5,6-Dihydro 5-Fluoro Uracil Transport via Faciliated Diffusion
   5,6-Dihydro-5-fluorouracil [extracellular space] ⇌ 5,6-Dihydro-5-fluorouracil [cytosol]

29. Deoxyribose transport via ABC system
   ATP [cytosol] + 2-deoxy-D-ribose [extracellular space] + H2O [cytosol] → ADP [cytosol] + 2-deoxy-D-ribose [cytosol] + H+ [cytosol] + phosphate [cytosol]
   Genes: 411484.7.peg.858

30. D-Lactate Transport via Proton Symport
   H+ [extracellular space] + D-lactate [extracellular space] ⇌ H+ [cytosol] + D-lactate [cytosol]

31. ethanol reversible transport via proton symport
   Ethanol [extracellular space] + H+ [extracellular space] ⇌ Ethanol [cytosol] + H+ [cytosol]

32. iron (II) transport via ABC system
   ATP [cytosol] + Fe2+ [extracellular space] + H2O [cytosol] → ADP [cytosol] + Fe2+ [cytosol] + H+ [cytosol] + phosphate [cytosol]
   Genes: 411484.7.peg.170 or 411484.7.peg.2644

33. iron (III) transport via ABC system, EC 3.6.3.30
   ATP [cytosol] + Fe3+ [extracellular space] + H2O [cytosol] → ADP [cytosol] + Fe3+ [cytosol] + H+ [cytosol] + phosphate [cytosol]

34. Folate Transport by ABCa11
   ATP [cytosol] + Folate [cytosol] + H2O [cytosol] → ADP [cytosol] + Folate [extracellular space] + H+ [cytosol] + phosphate [cytosol]
   Genes: 411484.7.2085_26.peg or 411484.7.2086_27.peg or 411484.7.2087_27.peg

35. formate transport via diffusion
   Formate [extracellular space] ⇌ Formate [cytosol]

36. D-fructose transport via PEP:Pyr PTS
   D-Fructose [extracellular space] + Phosphoenolpyruvate [cytosol] → D-Fructose 1-phosphate [cytosol] + Pyruvate [cytosol]
   Genes: (411484.7.peg.1175 and 411484.7.peg.1176) or (411484.7.peg.140 and 411484.7.peg.141 and 411484.7.peg.142 and 411484.7.peg.2357) or 411484.7.peg.141 or 411484.7.peg.1898

37. Galactitol transport via PEP:Pyr PTS
   galactitol [extracellular space] + Phosphoenolpyruvate [cytosol] → Galactitol 1-phosphate [cytosol] + Pyruvate [cytosol]
   Genes: (411484.7.peg.1230 and 411484.7.peg.1231 and 411484.7.peg.1232 and 411484.7.peg.1351 and 411484.7.peg.1352 and 411484.7.peg.2711) or (411484.7.peg.1351 and 411484.7.peg.1352 and 411484.7.peg.1967 and 411484.7.peg.1968 and 411484.7.peg.2711) or (411484.7.peg.1351 and 411484.7.peg.1352 and 411484.7.peg.1973) or (411484.7.peg.1351 and 411484.7.peg.1352 and 411484.7.peg.2711 and 411484.7.peg.953 and 411484.7.peg.954 and 411484.7.peg.955) or (411484.7.peg.1351 and 411484.7.peg.1973 and 411484.7.peg.2711)

38. Galactose Transport (Uniport)
   D-Galactose [extracellular space] ⇌ D-Galactose [cytosol]

39. D-glucose transport via PEP:Pyr PTS
   D-glucose [extracellular space] + Phosphoenolpyruvate [cytosol] → D-Glucose 6-phosphate [cytosol] + Pyruvate [cytosol]
   Genes: 411484.7.peg.1162 or 411484.7.peg.1184 or 411484.7.peg.755

40. L-glutamate transport via proton symport, reversible
   L-glutamate [extracellular space] + H+ [extracellular space] ⇌ L-glutamate [cytosol] + H+ [cytosol]
   Genes: 411484.7.peg.1023

41. Glycyl-L-asparagine transport via ABC system
   ATP [cytosol] + Glycyl-L-asparagine [extracellular space] + H2O [cytosol] → ADP [cytosol] + Glycyl-L-asparagine [cytosol] + H+ [cytosol] + phosphate [cytosol]
   Genes: 411484.7.peg.2352 or 411484.7.peg.832

42. Glycyl-L-aspartate transport via ABC system
   ATP [cytosol] + Glycyl-L-aspartate [extracellular space] + H2O [cytosol] → ADP [cytosol] + Glycyl-L-aspartate [cytosol] + H+ [cytosol] + phosphate [cytosol]
   Genes: 411484.7.peg.2352 or 411484.7.peg.832

43. Gly-Cys ABC transporter
   ATP [cytosol] + Gly-Cys [extracellular space] + H2O [cytosol] → ADP [cytosol] + Gly-Cys [cytosol] + H+ [cytosol] + phosphate [cytosol]
   Genes: 411484.7.peg.2352 or 411484.7.peg.832

44. Glycerol Transport via Channel
   Glycerol [cytosol] ⇌ Glycerol [extracellular space]
   Genes: 411484.7.peg.1913

45. Glycyl-L-glutamine transport via ABC system
   ATP [cytosol] + Glycyl-L-glutamine [extracellular space] + H2O [cytosol] → ADP [cytosol] + Glycyl-L-glutamine [cytosol] + H+ [cytosol] + phosphate [cytosol]
   Genes: 411484.7.peg.2352 or 411484.7.peg.832

46. Glycyl-L-glutamate transport via ABC system
   ATP [cytosol] + Glycyl-L-glutamate [extracellular space] + H2O [cytosol] → ADP [cytosol] + Glycyl-L-glutamate [cytosol] + H+ [cytosol] + phosphate [cytosol]
   Genes: 411484.7.peg.2352 or 411484.7.peg.832

47. Transport of Glycylleucine by the Apical Pept1 Amino Acid Transporters
   Glycylleucine [extracellular space] + H+ [extracellular space] → Glycylleucine [cytosol] + H+ [cytosol]
   Genes: 411484.7.peg.2352 or 411484.7.peg.832

48. Glycyl-L-methionine transport via ABC system
   ATP [cytosol] + Glycyl-L-methionine [extracellular space] + H2O [cytosol] → ADP [cytosol] + Glycyl-L-methionine [cytosol] + H+ [cytosol] + phosphate [cytosol]
   Genes: 411484.7.peg.2352 or 411484.7.peg.832

49. Glycyl-L-phenylalanine transport via ABC system
   ATP [cytosol] + Glycylphenylalanine [extracellular space] + H2O [cytosol] → ADP [cytosol] + Glycylphenylalanine [cytosol] + H+ [cytosol] + phosphate [cytosol]
   Genes: 411484.7.peg.2352 or 411484.7.peg.832

50. Glycyl-L-proline transport via ABC system
   ATP [cytosol] + Glycylproline [extracellular space] + H2O [cytosol] → ADP [cytosol] + Glycylproline [cytosol] + H+ [cytosol] + phosphate [cytosol]
   Genes: 411484.7.peg.2352 or 411484.7.peg.832

51. Glycyl-L-tyrosine transport via ABC system
   ATP [cytosol] + Glycyl-L-tyrosine [extracellular space] + H2O [cytosol] → ADP [cytosol] + Glycyl-L-tyrosine [cytosol] + H+ [cytosol] + phosphate [cytosol]
   Genes: 411484.7.peg.2352 or 411484.7.peg.832

52. H2O Transport via Diffusion
   H2O [extracellular space] ⇌ H2O [cytosol]

53. Mercury (Hg+2) ABC transporter
   ATP [cytosol] + H2O [cytosol] + Hg2+ [cytosol] → ADP [cytosol] + H+ [cytosol] + Hg2+ [extracellular space] + phosphate [cytosol]
   Genes: 411484.7.peg.121 or 411484.7.peg.1636 or 411484.7.peg.177 or 411484.7.peg.2523

54. Hydroxymethylpyrimidine transport via proton symporter
   4-Amino-5-hydroxymethyl-2-methylpyrimidine [extracellular space] + H+ [extracellular space] → 4-Amino-5-hydroxymethyl-2-methylpyrimidine [cytosol] + H+ [cytosol]
   Genes: 411484.7.386.peg

55. Hypoxanthine Transport
   Hypoxanthine [extracellular space] ⇌ Hypoxanthine [cytosol]
   Genes: 411484.7.peg.1191

56. L-isoleucine reversible transport via proton symport
   H+ [extracellular space] + L-isoleucine [extracellular space] ⇌ H+ [cytosol] + L-isoleucine [cytosol]
   Genes: 411484.7.peg.1160

57. Lactulose transport via proton symport
   H+ [extracellular space] + Lactulose [extracellular space] ⇌ H+ [cytosol] + Lactulose [cytosol]

58. L-leucine reversible transport via proton symport
   H+ [extracellular space] + L-leucine [extracellular space] ⇌ H+ [cytosol] + L-leucine [cytosol]
   Genes: 411484.7.peg.1160

59. L-lysine reversible transport via proton symport
   H+ [extracellular space] + L-lysine [extracellular space] ⇌ H+ [cytosol] + L-lysine [cytosol]
   Genes: 411484.7.1098_25.peg

60. L-Lactate Reversible Transport via Proton Symport
   H+ [extracellular space] + L-lactate [extracellular space] ⇌ H+ [cytosol] + L-lactate [cytosol]
   Genes: 411484.7.peg.2685

61. maltohexaose transport via ABC system
   ATP [cytosol] + H2O [cytosol] + Maltohexaose [extracellular space] → ADP [cytosol] + H+ [cytosol] + Maltohexaose [cytosol] + phosphate [cytosol]
   Genes: 411484.7.peg.333

62. Maltotriose transport via ABC system, EC 3.6.3
   ATP [cytosol] + H2O [cytosol] + maltotriose [extracellular space] → ADP [cytosol] + H+ [cytosol] + maltotriose [cytosol] + phosphate [cytosol]
   Genes: 411484.7.peg.333

63. maltose transport via ABC system, EC 3.6.3.19
   ATP [cytosol] + H2O [cytosol] + Maltose [extracellular space] → ADP [cytosol] + H+ [cytosol] + Maltose [cytosol] + phosphate [cytosol]
   Genes: 411484.7.peg.333

64. maltose transport via PEP:Pyr PTS
   Maltose [extracellular space] + Phosphoenolpyruvate [cytosol] → Maltose 6-phosphate [cytosol] + Pyruvate [cytosol]
   Genes: (411484.7.peg.1162 and 411484.7.peg.1351 and 411484.7.peg.1352) or (411484.7.peg.1162 and 411484.7.peg.1351 and 411484.7.peg.2711) or (411484.7.peg.1184 and 411484.7.peg.1351 and 411484.7.peg.1352) or (411484.7.peg.1184 and 411484.7.peg.1351 and 411484.7.peg.2711) or (411484.7.peg.1351 and 411484.7.peg.1352 and 411484.7.peg.755) or (411484.7.peg.1351 and 411484.7.peg.2711 and 411484.7.peg.755)

65. D-mannose transport via PEP:Pyr PTS
   D-Mannose [extracellular space] + Phosphoenolpyruvate [cytosol] → D-Mannose 6-phosphate [cytosol] + Pyruvate [cytosol]
   Genes: 411484.7.peg.1313 or 411484.7.peg.1362 or (411484.7.peg.2172 and 411484.7.peg.2173 and 411484.7.peg.2174) or 411484.7.peg.2179 or (411484.7.peg.2539 and 411484.7.peg.2540) or 411484.7.peg.2540 or (411484.7.peg.750 and 411484.7.peg.751 and 411484.7.peg.752)

66. Melibiose transport in via symport, reversible
   H+ [extracellular space] + Melibiose [extracellular space] ⇌ H+ [cytosol] + Melibiose [cytosol]
   Genes: 411484.7.peg.861

67. L-methionyl-L-alanine transport via ABC system
   ATP [cytosol] + H2O [cytosol] + L-methionyl-L-alanine [extracellular space] → ADP [cytosol] + H+ [cytosol] + L-methionyl-L-alanine [cytosol] + phosphate [cytosol]
   Genes: 411484.7.peg.2352 or 411484.7.peg.832

68. D-methionine transport via ABC system
   ATP [cytosol] + H2O [cytosol] + D-Methionine [extracellular space] → ADP [cytosol] + H+ [cytosol] + D-Methionine [cytosol] + phosphate [cytosol]
   Genes: 411484.7.peg.727 and 411484.7.peg.729

69. L-methionine S-oxide transport via ABC system
   ATP [cytosol] + H2O [cytosol] + L-Methionine Sulfoxide [extracellular space] → ADP [cytosol] + H+ [cytosol] + L-Methionine Sulfoxide [cytosol] + phosphate [cytosol]
   Genes: 411484.7.peg.727 and 411484.7.peg.729

70. L-methionine R-oxide transport via ABC system
   ATP [cytosol] + H2O [cytosol] + L-methionine-R-sulfoxide [extracellular space] → ADP [cytosol] + H+ [cytosol] + L-methionine-R-sulfoxide [cytosol] + phosphate [cytosol]
   Genes: 411484.7.peg.727 and 411484.7.peg.729

71. L-methionine transport via ABC system
   ATP [cytosol] + H2O [cytosol] + L-methionine [extracellular space] → ADP [cytosol] + H+ [cytosol] + L-methionine [cytosol] + phosphate [cytosol]
   Genes: 411484.7.2697_23.peg or 411484.7.727_25.peg or 411484.7.728_23.peg or 411484.7.729_24.peg or 411484.7.828_23.peg

72. L-methionine reversible transport via proton symport
   H+ [extracellular space] + L-methionine [extracellular space] ⇌ H+ [cytosol] + L-methionine [cytosol]
   Genes: 411484.7.361.peg

73. Menaquinone Secretion/ Uptake (Menaquinone 8)
   Menaquinone 8 [cytosol] ⇌ Menaquinone 8 [extracellular space]

74. mannitol transport via PEP:Pyr PTS
   D-Mannitol [extracellular space] + Phosphoenolpyruvate [cytosol] → D-Mannitol 1-phosphate [cytosol] + Pyruvate [cytosol]
   Genes: (411484.7.peg.1351 and 411484.7.peg.1352 and 411484.7.peg.1784) or (411484.7.peg.1351 and 411484.7.peg.1352 and 411484.7.peg.1920 and 411484.7.peg.1921 and 411484.7.peg.2711) or (411484.7.peg.1351 and 411484.7.peg.1352 and 411484.7.peg.2660) or (411484.7.peg.1351 and 411484.7.peg.1352 and 411484.7.peg.486) or (411484.7.peg.1351 and 411484.7.peg.1352 and 411484.7.peg.486) or (411484.7.peg.1351 and 411484.7.peg.1352 and 411484.7.peg.931) or (411484.7.peg.1351 and 411484.7.peg.1352 and 411484.7.peg.931) or (411484.7.peg.1351 and 411484.7.peg.1784 and 411484.7.peg.2711) or (411484.7.peg.1351 and 411484.7.peg.1921 and 411484.7.peg.2711) or (411484.7.peg.1351 and 411484.7.peg.2660 and 411484.7.peg.2711) or (411484.7.peg.1351 and 411484.7.peg.2711 and 411484.7.peg.486) or (411484.7.peg.1351 and 411484.7.peg.2711 and 411484.7.peg.486) or (411484.7.peg.1351 and 411484.7.peg.2711 and 411484.7.peg.931) or (411484.7.peg.1351 and 411484.7.peg.2711 and 411484.7.peg.931)

75. manganese transport in via proton symport
   H+ [extracellular space] + Mn2+ [extracellular space] → H+ [cytosol] + Mn2+ [cytosol]
   Genes: 411484.7.peg.158

76. Sodium Proton Antiporter (H:Na Is 1:1)
   H+ [extracellular space] + Sodium [cytosol] ⇌ H+ [cytosol] + Sodium [extracellular space]
   Genes: (411484.7.peg.1328 and 411484.7.peg.585 and 411484.7.peg.839) or (411484.7.peg.1328 and 411484.7.peg.839) or 411484.7.peg.585

77. Transport of Ammonium ion, EC 3.2.1.18
   Ammonium [extracellular space] ⇌ Ammonium [cytosol]

78. O2 Transport (Diffusion)
   O2 [extracellular space] ⇌ O2 [cytosol]

79. Lead (Pb+2) ABC transporter
   ATP [cytosol] + H2O [cytosol] + Lead [cytosol] → ADP [cytosol] + H+ [cytosol] + Lead [extracellular space] + phosphate [cytosol]
   Genes: 411484.7.peg.121 or 411484.7.peg.1636 or 411484.7.peg.177 or 411484.7.peg.2523

80. p-cresol transport via proton symport
   H+ [extracellular space] + p-Cresol [extracellular space] ⇌ H+ [cytosol] + p-Cresol [cytosol]

81. phosphate transport via ABC system, EC 3.6.3.27
   ATP [cytosol] + H2O [cytosol] + phosphate [extracellular space] → ADP [cytosol] + H+ [cytosol] + 2 phosphate [cytosol]
   Genes: 411484.7.peg.2011 and 411484.7.peg.2012 and 411484.7.peg.2013 and 411484.7.peg.2014

82. PIt7ir
   3 Sodium [extracellular space] + phosphate [extracellular space] → 3 Sodium [cytosol] + phosphate [cytosol]
   Genes: 411484.7.peg.2162 or 411484.7.peg.2193 or 411484.7.peg.636

83. Pantothenate sodium symporter
   Sodium [extracellular space] + (R)-Pantothenate [extracellular space] → Sodium [cytosol] + (R)-Pantothenate [cytosol]
   Genes: 411484.7.1596_1.peg or 411484.7.945.peg

84. proline transporter
   Sodium [extracellular space] + L-proline [extracellular space] ⇌ Sodium [cytosol] + L-proline [cytosol]
   Genes: 411484.7.peg.945

85. Putrescine-ABC transport, EC 3.6.3.31
   ATP [cytosol] + H2O [cytosol] + Putrescine [extracellular space] → ADP [cytosol] + H+ [cytosol] + phosphate [cytosol] + Putrescine [cytosol]
   Genes: 411484.7.peg.190 and 411484.7.peg.191 and 411484.7.peg.192 and 411484.7.peg.193

86. Transport of Pyridoxamine via Diffusion
   Pyridoxamine [extracellular space] ⇌ Pyridoxamine [cytosol]
   Genes: 411484.7.peg.2057

87. Pyridoxine transport via ECF transporter
   ATP [cytosol] + H2O [cytosol] + Pyridoxine [extracellular space] → ADP [cytosol] + H+ [cytosol] + phosphate [cytosol] + Pyridoxine [cytosol]
   Genes: 411484.7.1066_18.peg

88. Transport of Pyridoxine via Diffusion
   Pyridoxine [extracellular space] ⇌ Pyridoxine [cytosol]
   Genes: 411484.7.peg.2057

89. Transport of Pyridoxal
   Pyridoxal [extracellular space] ⇌ Pyridoxal [cytosol]
   Genes: 411484.7.peg.2057

90. riboflavin transport in via proton symport reversible
   H+ [extracellular space] + Riboflavin [extracellular space] ⇌ H+ [cytosol] + Riboflavin [cytosol]
   Genes: 411484.7.peg.80

91. Riboflavin Transport (ATP Dependent)
   ATP [cytosol] + H2O [cytosol] + Riboflavin [extracellular space] → ADP [cytosol] + H+ [cytosol] + phosphate [cytosol] + Riboflavin [cytosol]
   Genes: 411484.7.80.peg

92. salicin transport via PEP:Pyr PTS
   Phosphoenolpyruvate [cytosol] + Salicin [extracellular space] → Pyruvate [cytosol] + Salicin 6-phosphate [cytosol]
   Genes: 411484.7.peg.1164 or 411484.7.peg.1164 or 411484.7.peg.1164 or 411484.7.peg.1195 or 411484.7.peg.1195 or 411484.7.peg.1195 or 411484.7.peg.813 or 411484.7.peg.813 or 411484.7.peg.813 or 411484.7.peg.979 or 411484.7.peg.979 or 411484.7.peg.979

93. D sorbitol transport via PEPPyr PTS
   Phosphoenolpyruvate [cytosol] + D-glucitol [extracellular space] → Pyruvate [cytosol] + D-Sorbitol 6-phosphate [cytosol]
   Genes: (411484.7.peg.1302 and 411484.7.peg.1351 and 411484.7.peg.1352 and 411484.7.peg.1384 and 411484.7.peg.1385 and 411484.7.peg.1386 and 411484.7.peg.2711 and 411484.7.peg.2953) or (411484.7.peg.1302 and 411484.7.peg.1351 and 411484.7.peg.1385 and 411484.7.peg.1386 and 411484.7.peg.2711) or (411484.7.peg.1351 and 411484.7.peg.1352 and 411484.7.peg.1384 and 411484.7.peg.1385 and 411484.7.peg.1386)

94. L-serine reversible transport via proton symport
   H+ [extracellular space] + L-serine [extracellular space] ⇌ H+ [cytosol] + L-serine [cytosol]

95. spermidine transport via ABC system, EC 3.6.3.31
   ATP [cytosol] + H2O [cytosol] + Spermidine [extracellular space] → ADP [cytosol] + H+ [cytosol] + phosphate [cytosol] + Spermidine [cytosol]
   Genes: 411484.7.peg.190 and 411484.7.peg.191 and 411484.7.peg.192 and 411484.7.peg.193

96. succinate transport via proton symport
   H+ [extracellular space] + Succinate [extracellular space] ⇌ H+ [cytosol] + Succinate [cytosol]

97. sucrose transport via PEP:Pyr PTS, EC 2.7.1.69
   Phosphoenolpyruvate [cytosol] + Sucrose [extracellular space] → Pyruvate [cytosol] + Sucrose 6-phosphate [cytosol]
   Genes: (411484.7.peg.1351 and 411484.7.peg.1352 and 411484.7.peg.2833) or (411484.7.peg.1351 and 411484.7.peg.1352 and 411484.7.peg.2927) or (411484.7.peg.1351 and 411484.7.peg.2711 and 411484.7.peg.2833) or (411484.7.peg.1351 and 411484.7.peg.2711 and 411484.7.peg.2927)

98. thiosulfate transport via ABC system, EC 3.6.3.25
   ATP [cytosol] + H2O [cytosol] + thiosulfate(2-) [extracellular space] → ADP [cytosol] + H+ [cytosol] + phosphate [cytosol] + thiosulfate(2-) [cytosol]
   Genes: 411484.7.peg.492 and 411484.7.peg.495

99. L-valine reversible transport via proton symport
   H+ [extracellular space] + L-valine [extracellular space] ⇌ H+ [cytosol] + L-valine [cytosol]
   Genes: 411484.7.peg.1160

100. D-Xylose Reversible Transport
   aldehydo-D-xylose [extracellular space] ⇌ aldehydo-D-xylose [cytosol]
   Genes: 411484.7.peg.1516 or 411484.7.peg.2942 or 411484.7.peg.2950

101. zinc transport via ABC system, EC 3.6.3.5
   ATP [cytosol] + H2O [cytosol] + Zinc [extracellular space] → ADP [cytosol] + H+ [cytosol] + phosphate [cytosol] + Zinc [cytosol]
   Genes: 411484.7.peg.2895 and 411484.7.peg.2896 and 411484.7.peg.2897

102. Major Facilitator (Mfs) Tcdb:2.A.18.6.3
   L-glutamate [extracellular space] + Sodium [extracellular space] → L-glutamate [cytosol] + Sodium [cytosol]
   Genes: 411484.7.peg.1023 or 411484.7.peg.1116 or 411484.7.peg.1256

103. Major Facilitator(MFS) TCDB:2.A.1.14.6
   Chloride [extracellular space] ⇌ Chloride [cytosol]
   Genes: 411484.7.peg.1112 or 411484.7.peg.1459

104. 7-Aminoclonazepam transport, reversible, hypothetical reaction
   7-Aminoclonazepam [extracellular space] ⇌ 7-Aminoclonazepam [cytosol]

105. 7-Amino Nitrozepam transport, reversible, hypothetical reaction
   7-Amino Nitrozepam [extracellular space] ⇌ 7-Amino Nitrozepam [cytosol]

106. Chloramphenicol transport, reversible, hypothetical reaction
   Chloramphenicol [extracellular space] ⇌ Chloramphenicol [cytosol]

107. Clonazepam transport, reversible, hypothetical reaction
   Clonazepam [extracellular space] ⇌ Clonazepam [cytosol]

108. Nitrosochloramphenicol transport, reversible, hypothetical reaction
   Nitrosochloramphenicol [extracellular space] ⇌ Nitrosochloramphenicol [cytosol]

109. Nitrazepam transport, reversible, hypothetical reaction
   Nitrazepam, Benzalin, Neozepam [extracellular space] ⇌ Nitrazepam, Benzalin, Neozepam [cytosol]

110. Copper transport via ABC system, EC 3.6.3.4
   ATP [cytosol] + Cu2+ [extracellular space] + H2O [cytosol] → ADP [cytosol] + Cu2+ [cytosol] + H+ [cytosol] + phosphate [cytosol]
   Genes: 411484.7.peg.121 or 411484.7.peg.1636 or 411484.7.peg.177 or 411484.7.peg.2523

111. Copper export via ATPase, EC 3.6.3, 3.6.3.4
   ATP [cytosol] + Cu2+ [cytosol] + H2O [cytosol] → ADP [cytosol] + Cu2+ [extracellular space] + H+ [cytosol] + phosphate [cytosol]
   Genes: 411484.7.peg.121 or 411484.7.peg.1636 or 411484.7.peg.177 or 411484.7.peg.2523

112. potassium transport via uniport reversible (facilitated diffusion)
   potassium [extracellular space] ⇌ potassium [cytosol]

113. potassium proton antiporter irreversible
   H+ [extracellular space] + potassium [cytosol] → H+ [cytosol] + potassium [extracellular space]
   Genes: (411484.7.peg.1016 and 411484.7.peg.1017) or (411484.7.peg.2442 and 411484.7.peg.2443) or (411484.7.peg.959 and 411484.7.peg.960)

114. magnesium transport via ABC system, EC 3.6.3.2
   ATP [cytosol] + H2O [cytosol] + magnesium [extracellular space] → ADP [cytosol] + H+ [cytosol] + magnesium [cytosol] + phosphate [cytosol]

115. magnesium transport in/out via permease (no H+)
   magnesium [cytosol] ⇌ magnesium [extracellular space]
   Genes: 411484.7.peg.668 or 411484.7.peg.697 or 411484.7.peg.743

116. D-ribose transport out via ABC system
   ATP [cytosol] + H2O [cytosol] + D-ribose [cytosol] → ADP [cytosol] + H+ [cytosol] + phosphate [cytosol] + D-ribose [extracellular space]
   Genes: 411484.7.peg.858

117. D-ribose transport via ABC system, EC 3.6.3.17
   ATP [cytosol] + H2O [cytosol] + D-ribose [extracellular space] → ADP [cytosol] + H+ [cytosol] + phosphate [cytosol] + D-ribose [cytosol]
   Genes: 411484.7.peg.858

118. sulfate transport in via proton symport
   H+ [extracellular space] + sulfate [extracellular space] ⇌ H+ [cytosol] + sulfate [cytosol]
   Genes: 411484.7.peg.1068

119. Active Transport
   ATP [cytosol] + H2O [cytosol] + sulfate [cytosol] → ADP [cytosol] + H+ [cytosol] + phosphate [cytosol] + sulfate [extracellular space]
   Genes: 411484.7.peg.492 and 411484.7.peg.493 and 411484.7.peg.494 and 411484.7.peg.495